AP024503 (sDiegoMart/coralme): tRNA charging
Organism: an organism or community that the file does not name
7 reactions and 7 genes.
The model file names no subsystems; reactions are grouped by the subsystem or pathway that their identifiers have in BiGG, VMH, KEGG or MetaCyc, so a group may be only a fragment of its pathway.

1. Histidyl-tRNA synthetase, EC 6.1.1.21
   ATP + L-Histidine + TRNA(His) => AMP + Diphosphate + L-Histidyl-tRNA(His)  (cytosol)
   Genes: G_PA14_14890 [PproGo58_46930]

2. Methionyl-tRNA synthetase, EC 6.1.1.10
   ATP + L-Methionine + TRNA(Met) => AMP + Diphosphate + L-Methionyl-tRNA (Met)  (cytosol)
   Genes: G_PA14_19050 [PproGo58_45900]

3. Tryptophanyl-tRNA synthetase, EC 6.1.1.2
   ATP + L-Tryptophan + TRNA(Trp) => AMP + Diphosphate + L-Tryptophanyl-tRNA(Trp)  (cytosol)
   Genes: G_PA14_57670 [PproGo58_48190]

4. Leucyl-tRNA synthetase, EC 6.1.1.4
   ATP + L-Leucine + TRNA(Leu) => AMP + Diphosphate + L-Leucyl-tRNA(Leu)  (cytosol)
   Genes: G_PA14_12230 [PproGo58_51450]

5. Tyrosyl-tRNA synthetase, EC 6.1.1.1
   ATP + L-Tyrosine + TRNA(Tyr) => AMP + Diphosphate + L-Tyrosyl-tRNA(Tyr)  (cytosol)
   Genes: G_PA14_08560 [PproGo58_52980]

6. Arginyl-tRNA synthetase, EC 6.1.1.19
   ATP + L-Arginine + TRNA(Arg) => AMP + Diphosphate + L-Arginyl-tRNA(Arg)  (cytosol)
   Genes: G_PA14_66750 [PproGo58_04350]

7. Threonyl-tRNA synthetase, EC 6.1.1.3
   ATP + L-Threonine + TRNA(Thr) => AMP + Diphosphate + L-Threonyl-tRNA(Thr)  (cytosol)
   Genes: G_PA14_28650 [PproGo58_20170]

Genes: G_PA14_14890, G_PA14_19050, G_PA14_57670, G_PA14_12230, G_PA14_08560, G_PA14_66750, G_PA14_28650